Arginine and proline metabolism in Komagataella phaffii GS115
Subsystem of pcSecPichia (edkerk/pcSecYeastSpecies), a genome-scale metabolic model of Komagataella phaffii GS115. It holds 7 reactions.
The model file names no subsystems; reactions are grouped by the subsystem or pathway that their identifiers have in BiGG, VMH, KEGG or MetaCyc, so a group may be only a fragment of its pathway.

reaction | equation | compartment | EC | gene rule | PMID
N-acetylputrescine: oxygen oxireductase (deaminating) | H2O + Oxygen + N-Acetylputrescine -> Ammonium + H2O2 + N4-Acetylaminobutanal | cytoplasm | 1.4.3.4 | - | -
N4-Acetylaminobutanal:NAD+ oxidoreductase | H2O + NAD+ + N4-Acetylaminobutanal -> 2 H+ + NADH + 4-Acetamidobutanoate | cytoplasm | 1.2.1.3 | - | -
carbamoyl-phosphate synthase (glutamine-hydrolysing), nuclear | 2 ATP + H2O + Bicarbonate + L-Glutamine -> 2 ADP + 2 H+ + Phosphate + L-Glutamate + Carbamoyl phosphate | nucleus | 6.3.5.5 | - | -
Spermidine acetyltransferase | Acetyl-CoA + Spermidine -> H+ + CoA + N1-Acetylspermidine | cytoplasm | 2.3.1.57 | - | -
methylthioadenosine nucleosidase | H2O + 5-Methylthioadenosine -> Adenine + 5-Methylthio-D-ribose | cytoplasm | 3.2.2.16, 3.2.2.9 | - | -
5-methylthioribose kinase | ATP + 5-Methylthio-D-ribose <-> H+ + ADP + 5-Methylthio-5-deoxy-D-ribose 1-phosphate | cytoplasm | 2.7.1.100 | - | -
L-Proline,2-oxoglutarate:oxygen oxidoreductase (4-hydroxylating) (ER) | 2-Oxoglutarate + Oxygen + L-Proline <-> CO2 + Succinate + trans-4-Hydroxy-L-proline | cytoplasm | 1.14.11, 1.14.11.2 | - | -